Pathway: Lysosome - Mesorhizobium sp. Pch-S
KEGG pathway mesp04142
Organism: Mesorhizobium sp. Pch-S (Prokaryotes > Bacteria > Alphaproteobacteria > Mesorhizobium)
Genes are placed on KEGG's reference pathway by orthology. The organism may not use every step.
Class: Cellular Processes > Transport and catabolism

[Genes]
C1M53_21850: beta-N-acetylhexosaminidase [K12373; EC 3.2.1.52]
C1M53_14750: beta-mannosidase [K01192; EC 3.2.1.25]
